One subsystem of AGORA2 Bifidobacterium breve 689b, a genome-scale metabolic model of Bifidobacterium breve 689b, version 2.01: 13 reactions and 6 genes.

1. aconitase (half-reaction A, Citrate hydro-lyase), EC 4.2.1.3
   Citrate <-> cis-Aconitate + H2O  (cytosol)
   Genes: unknown gene and B689B_RS06145

2. aconitase (half-reaction B, Isocitrate hydro-lyase), EC 4.2.1.3
   cis-Aconitate + H2O <-> Isocitrate  (cytosol)
   Genes: B689B_RS06145 and unknown gene

3. Oxaloacetate synthase, reversible, EC 2.3.3.1, 2.3.3.3, 4.1.3.7
   Citrate + CoA + H+ <-> Acetyl-CoA + H2O + Oxaloacetate  (cytosol)
   Genes: B689B_RS07495

4. Malate Dehydrogenase, EC 1.1.1.299, 1.1.1.37
   L-malate + NAD+ <-> H+ + NADH + Oxaloacetate  (cytosol)

5. phosphoenolpyruvate carboxykinase, EC 4.1.1.49
   ATP + Oxaloacetate -> ADP + CO2 + Phosphoenolpyruvate  (cytosol)

6. succinate dehyrdogenase, EC 1.3.99.1
   FADH2 + Ubiquinone-8 <-> FAD + Ubiquinol-8  (cytosol)
   Genes: B689B_RS04245 and B689B_RS04240

7. fumarate reductase, EC 1.3.99.1
   Fumarate + Menaquinol 8 -> Menaquinone 8 + Succinate  (cytosol)
   Genes: B689B_RS04245 or (B689B_RS04245 and B689B_RS04240)

8. succinate dehydrogenase, EC 1.3.5.2
   FAD + Succinate <-> FADH2 + Fumarate  (cytosol)
   Genes: B689B_RS04240 and B689B_RS04245 and unknown gene

9. fumarate reductase, EC 1.3.99.1
   2-Demethylmenaquinol 8 + Fumarate -> 2-Demethylmenaquinone 8 + Succinate  (cytosol)
   Genes: B689B_RS04245 or (B689B_RS04240 and B689B_RS04245)

10. succinate dehydrogenase (irreversible), EC 1.3.5.2
   Ubiquinone-8 + Succinate -> Fumarate + Ubiquinol-8  (cytosol)
   Genes: B689B_RS04245 or (B689B_RS04240 and B689B_RS04245)

11. fumarate reductase, EC 1.3.99.1
   Fumarate + Ubiquinol-8 -> Ubiquinone-8 + Succinate  (cytosol)

12. succinyl-CoA synthetase (ADP-forming), EC 6.2.1.5
   ATP + CoA + Succinate <-> ADP + phosphate + Succinyl-CoA  (cytosol)
   Genes: B689B_RS05240 and B689B_RS05245

13. Fumarase, EC 4.2.1.2
   Fumarate + H2O <-> L-malate  (cytosol)

Subsystem: Citric acid cycle